tetracenomycin C biosynthesis in an organism or community that the file does not name
Subsystem of C_symbiosum (DriesClose/Validation-PaRMMoSaHN), a genome-scale metabolic model of an organism or community that the file does not name. It holds 3 reactions and 8 genes.

1. malonyl-CoA carboxy-lyase (acetyl-CoA-forming) (rxn00174_c0), EC 4.1.1.9
   H+ + Malonyl-CoA => CO2 + Acetyl-CoA  (cytosol)
   Genes: NOEMGP_14440

2. Methylmalonyl-CoA carboxy-lyase (rxn03674_c0), EC 4.1.1.9
   Methylmalonyl-CoA => CO2 + Propionyl-CoA  (cytosol)
   Genes: NOEMGP_14440

3. methylmalonyl-CoA carboxy-lyase (rxn15539_c0), EC 4.1.1.9
   H+ + L-methylmalonyl-CoA => CO2 + Propionyl-CoA  (cytosol)
   Genes: (NOEMGP_03755 or NOEMGP_09870 or NOEMGP_18310) and (NOEMGP_03770 or NOEMGP_04045 or NOEMGP_11075 or NOEMGP_14440 or NOEMGP_18325)

Genes: NOEMGP_14440, NOEMGP_03755, NOEMGP_09870, NOEMGP_18310, NOEMGP_03770, NOEMGP_04045, NOEMGP_11075, NOEMGP_18325